One subsystem of Path2Models BMID000000142586, a genome-scale metabolic model of Brucella melitensis (strain M28): 6 reactions and 9 genes.
The model assigns no subsystems; reactions are grouped by the KEGG pathway of their KEGG reaction, so a group may be only a fragment of its pathway. Arrows are two-way because the pipeline did not curate directions.

- H(+) + beta-D-glucose 6-phosphate(2-) + ADP <=> ATP + D-glucopyranose in the intracellular. ATP:D-glucose 6-phosphotransferase (EC 2.7.1.1, 2.7.1.2), encoded by BM28_B1025. KEGG R00299.
- H2O + 1D-myo-inositol 3-phosphate(2-) <=> myo-inositol + phosphate in the intracellular. 1D-myo-Inositol 3-phosphate phosphohydrolase (EC 3.1.3.25), encoded by BM28_A1712 or BM28_B0206 or BM28_B0687. KEGG R01187.
- H(+) + NADH(2-) + 2,4,6/3,5-pentahydroxycyclohexanone <=> myo-inositol + NAD(+) in the intracellular. myo-Inositol:NAD+ 2-oxidoreductase (EC 1.1.1.18), encoded by BM28_B0681. KEGG R01183.
- dTDP-4-dehydro-6-deoxy-L-mannose(2-) <=> dTDP-4-dehydro-6-deoxy-alpha-D-glucose in the intracellular. dTDP-4-dehydro-6-deoxy-D-glucose 3,5-epimerase (EC 5.1.3.13), encoded by BM28_B0412. KEGG R06514.
- H2O + dTDP-4-dehydro-6-deoxy-alpha-D-glucose <=> dTDP-alpha-D-glucose in the intracellular. dTDPglucose 4,6-hydro-lyase (EC 4.2.1.46), encoded by BM28_B0512 or BM28_B0818. KEGG R06513.
- beta-D-glucose 6-phosphate(2-) <=> alpha-D-glucose 1-phosphate(2-) in the intracellular. alpha-D-Glucose 1-phosphate 1,6-phosphomutase (EC 5.4.2.2, 5.4.2.5), encoded by BM28_A0060. KEGG R08639.

Genes: BM28_B1025, BM28_A1712, BM28_B0206, BM28_B0687, BM28_B0412, BM28_B0512, BM28_B0818, BM28_A0060, BM28_B0681

Subsystem: Streptomycin biosynthesis